L-arginine biosynthesis IV (archaebacteria) in an organism or community that the file does not name
Subsystem of output_orthofinder_from_UTI89 (PaulineGHG/aucomana), a genome-scale metabolic model of an organism or community that the file does not name. It holds 6 reactions and 7 genes.

1. carbamoyl-phosphate synthase
   2 ATP + hydrogencarbonate + L-glutamine + H2O -> L-glutamate + carbamoyl phosphate + 2 ADP + phosphate + 2 H+  (cytosol)
   Genes: (ECIAI1_0034) or (ECIAI1_0033)

2. ornithine carbamoyltransferase
   L-ornithine + carbamoyl phosphate <-> H+ + L-citrulline + phosphate  (cytosol)
   Genes: (ECIAI1_4485) or (ECIAI1_4485)

3. argininosuccinate synthetase
   L-aspartate + ATP + L-citrulline -> H+ + L-arginino-succinate + diphosphate + AMP  (cytosol)
   Genes: ECIAI1_3321

4. argininosuccinate lyase
   L-arginino-succinate <-> fumarate + L-arginine  (cytosol)
   Genes: ECIAI1_4168

5. acetylornithine aminotransferase
   an [amino-group carrier protein]-C-terminal-γ-(L-ornithyl)-L-glutamate + 2-oxoglutarate <-> L-glutamate + an [amino-group carrier protein]-C-terminal-γ-(L-glutamate 5-semialdehyde-2-yl)-L-glutamate  (cytosol)
   Genes: ECIAI1_3498

6. acetylglutamate kinase
   ATP + an [amino-group carrier protein]-C-terminal-γ-(L-glutamyl)-L-glutamate -> ADP + an [amino-group carrier protein]-C-terminal-γ-(5-phospho-L-glutamyl)-L-glutamate  (cytosol)
   Genes: ECIAI1_4167